AGORA2 Staphylococcus aureus subsp aureus ATCC BAA 39: Valine, leucine, and isoleucine metabolism
Organism: Staphylococcus aureus subsp aureus ATCC BAA 39
34 reactions and 26 genes.

reaction | equation | compartment | EC | gene rule | PMID
2MEBCOADH: (S)-2-methylbutanoyl-CoA:enzyme N6-(dihydrolipoyl)lysine S-(2-methylbutanoyl)transferase | 2-methylbutanoyl-CoA(4-) + dihydrolipoamide ⇌ S-(2-Methylbutanoyl)-dihydrolipoamide + CoA | cytosol | 2.3.1.168 | HMPREF0783_RS12710 | -
3MEBCOADH: 3-methylbutanoyl-CoA:enzyme N6-(dihydrolipoyl)lysine | dihydrolipoamide + Isovaleryl-CoA ⇌ S-(2-Methylbutanoyl)-dihydrolipoamide + CoA | cytosol | 2.3.1.168 | HMPREF0783_RS12710 | -
LPAMMBT2 | 2-Methyl-1-hydroxybutyl-TPP + lipoamide ⇌ S-(2-Methylbutanoyl)-dihydrolipoamide + Thiamine diphosphate | cytosol | 1.2.4.4 | HMPREF0783_RS12705 and HMPREF0783_RS12700 | -
3MOBDC2: Branched-chain alpha-keto acid dehydrogenase, E1 component, beta subunit (EC 1.2.4.4) | 3-methyl-2-oxobutanoate + H+ + Thiamine diphosphate → 2-Methyl-1-hydroxypropyl-TPP + CO2 | cytosol | 1.2.4.4 | HMPREF0783_RS12700 and HMPREF0783_RS12705 | -
LPAMMPT | 2-Methyl-1-hydroxypropyl-TPP + lipoamide ⇌ S-(2-Methylpropanoyl)-dihydrolipoamide + Thiamine diphosphate | cytosol | 1.2.4.4 | HMPREF0783_RS12705 and HMPREF0783_RS12700 | -
DHLCOALT: 2-methylpropanoyl-coa[c]:enzyme N6-(dihydrolipoyl)lysine | dihydrolipoamide + isobutyryl-CoA(4-) ⇌ S-(2-Methylpropanoyl)-dihydrolipoamide + CoA | cytosol | 2.3.1.168 | HMPREF0783_RS12710 | -
3MOPDC2: 3 methyl 2 oxopentanoate decarboxylase | 3-methyl-2-oxopentanoate + H+ + Thiamine diphosphate → 2-Methyl-1-hydroxybutyl-TPP + CO2 | cytosol | 1.2.4.4 | HMPREF0783_RS12700 and HMPREF0783_RS12705 | -
4MOPDC2: 4-methyl-2-oxopentanoate decarboxylase | 4-methyl-2-oxopentanoate + H+ + Thiamine diphosphate → 3-Methyl-1-hydroxybutyl-TPP + CO2 | cytosol | 1.2.4.4 | HMPREF0783_RS12700 and HMPREF0783_RS12705 | -
LPAMMBT | 3-Methyl-1-hydroxybutyl-TPP + lipoamide ⇌ S-(3-Methylbutanoyl)-dihydrolipoamide + Thiamine diphosphate | cytosol | 1.2.4.4 | HMPREF0783_RS12705 and HMPREF0783_RS12700 | -
ACHBPL: (S)-2-Aceto-2-hydroxybutanoate pyruvate-lyase (carboxylating) | 2-Oxobutanoate + Hydroxy ethyl Thiamin diphosphate ⇌ (S)-2-Aceto-2-hydroxybutanoate + Thiamine diphosphate | cytosol | 2.2.1.6 | 862516.3.49_6.peg or 862516.3.50_7.peg | -
2AHBUTI: (S)-2-Aceto-2-hydroxybutanoate isomerase | (S)-2-Aceto-2-hydroxybutanoate ⇌ (R)-3-Hydroxy-3-methyl-2-oxopentanoate | cytosol | 1.1.1.86, 5.4.99.3 | HMPREF0783_RS04540 | -
23DHMPO: (R)-2,3-Dihydroxy-3-methylpentanoate:NADP+ oxidoreductase | (R)-2,3-Dihydroxy-3-methylpentanoate + NADP+ ⇌ (R)-3-Hydroxy-3-methyl-2-oxopentanoate + H+ + NADPH | cytosol | 1.1.1.86 | HMPREF0783_RS04540 | -
KARA2: ketol-acid reductoisomerase (2-Acetolactate) | (S)-2-Aceto-2-hydroxybutanoate + H+ + NADPH ⇌ (R)-2,3-Dihydroxy-3-methylpentanoate + NADP+ | cytosol | 1.1.1.86 | 862516.3.52.peg | -
DHAD2: Dihydroxy-acid dehydratase (2,3-dihydroxy-3-methylpentanoate) | (R)-2,3-Dihydroxy-3-methylpentanoate → 3-methyl-2-oxopentanoate + H2O | cytosol | 4.2.1.9 | 862516.3.48.peg | -
ILETA: Isoleucine Transaminase | 2-Oxoglutarate + L-isoleucine ⇌ 3-methyl-2-oxopentanoate + L-glutamate | cytosol | 2.6.1.42 | 862516.3.2745_18.peg | -
LEUTA: Leucine Transaminase | 2-Oxoglutarate + L-leucine ⇌ 4-methyl-2-oxopentanoate + L-glutamate | cytosol | 2.6.1.42, 2.6.1.6, 2.6.1.67 | 862516.3.2745_18.peg | -
VALTA: Valine Transaminase | 2-Oxoglutarate + L-valine ⇌ 3-methyl-2-oxobutanoate + L-glutamate | cytosol | 2.6.1.42, 2.6.1.6 | 862516.3.2745_18.peg | -
3MOBS: 3-methyl-2-oxobutanoate synthase | 3-Carboxy-3-hydroxy-4-methylpentanoate + CoA + H+ ⇌ 3-methyl-2-oxobutanoate + Acetyl-CoA + H2O | cytosol | 2.3.3.13, 4.1.3.12 | 862516.3.53.peg | -
ACLS_a: pyruvatethiamin diphosphate acetaldehydetransferase | H+ + Pyruvate + Thiamine diphosphate → CO2 + Hydroxy ethyl Thiamin diphosphate | cytosol | 2.2.1.6 | HMPREF0783_RS09135 or (HMPREF0783_RS04530 and HMPREF0783_RS04535) or HMPREF0783_RS05360 or (HMPREF0783_RS15005 and HMPREF0783_RS15010) | -
ACLS_b: 2-Acetolactate pyruvate-lyase (carboxylating) | (S)-2-Acetolactate + Thiamine diphosphate ⇌ Hydroxy ethyl Thiamin diphosphate + Pyruvate | cytosol | 2.2.1.6 | 862516.3.49_6.peg or 862516.3.50_7.peg | -
LPAMS: Lipoamide synthase | S-Acetyldihydrolipoamide + Thiamine diphosphate → Hydroxy ethyl Thiamin diphosphate + lipoamide | cytosol | 1.2.4.1 | HMPREF0783_RS15010 and HMPREF0783_RS15005 | -
ACOAD20: (S)-2-methylbutanoyl-CoA:oxygen 2,3-oxidoreductase | 2 2-methylbutanoyl-CoA(4-) + O2 → 2 2-methylcrotonoyl-CoA(4-) + 2 H2O | cytosol | 1.3.8.1 | HMPREF0783_RS05755 or HMPREF0783_RS09070 | -
ACOADH2: acyl-CoA dehydrogenase (Isobutiryl-CoA) | 2 isobutyryl-CoA(4-) + O2 → 2 2-Methylprop-2-enoyl-CoA + 2 H2O | cytosol | 1.3.8.1 | HMPREF0783_RS09070 | -
DHAD1: dihydroxy-acid dehydratase (2,3-dihydroxy-3-methylbutanoate) | (R)-2,3-Dihydroxy-3-methylbutanoate → 3-methyl-2-oxobutanoate + H2O | cytosol | 4.2.1.9 | 862516.3.48.peg | -
HIBD: 3 hydroxyisobutyrate dehydrogenase | 3-hydroxy-2-methylpropanoate + NAD+ → 2-methyl-3-oxopropanoate + H+ + NADH | cytosol | 1.1.1.31 | HMPREF0783_RS06085 or HMPREF0783_RS09325 | -
IPMD2: (2R,3S)-3-methylmalate:NAD+ oxidoreductase | D-erythro-3-Methylmalate + NAD+ → 2-Oxobutanoate + CO2 + NADH | cytosol | - | 862516.3.54.peg | -
IPMDr: 3-isopropylmalate dehydrogenase (EC 1.1.1.85) | 3-Carboxy-2-hydroxy-4-methylpentanoate + NAD+ ⇌ 3-Carboxy-4-methyl-2-oxopentanoate + H+ + NADH | cytosol | 1.1.1.85 | 862516.3.54.peg | -
OMCDC: 2-Oxo-4-methyl-3-carboxypentanoate decarboxylation | 3-Carboxy-4-methyl-2-oxopentanoate + H+ → 4-methyl-2-oxopentanoate + CO2 | cytosol | 1.1.1.85 | - | -
IPPMIa: 3-isopropylmalate dehydratase | 3-Carboxy-2-hydroxy-4-methylpentanoate ⇌ 2-Isopropylmaleate + H2O | cytosol | 4.2.1.33 | 862516.3.55_15.peg or 862516.3.56_16.peg | -
IPPMIb: 2-isopropylmalate hydratase | 2-Isopropylmaleate + H2O ⇌ 3-Carboxy-3-hydroxy-4-methylpentanoate | cytosol | 4.2.1.33 | 862516.3.55_15.peg or 862516.3.56_16.peg | -
KARA1: ketol-acid reductoisomerase (2,3-dihydroxy-3-methylbutanoate) | (R)-2,3-Dihydroxy-3-methylbutanoate + NADP+ ⇌ (S)-2-Acetolactate + H+ + NADPH | cytosol | 1.1.1.86 | 862516.3.52.peg | -
ALACI: (S)-2-Acetolactate isomerase | (S)-2-Acetolactate ⇌ 2-Oxo-3-hydroxyisovalerate | cytosol | 5.4.99.3, 1.1.1.86 | 862516.3.52.peg | -
KARA3: ketol-acid reductoisomerase (2,3-dihydroxy-3-methylbutanoate) | (R)-2,3-Dihydroxy-3-methylbutanoate + NADP+ ⇌ 2-Oxo-3-hydroxyisovalerate + H+ + NADPH | cytosol | 1.1.1.86 | 862516.3.52.peg | -
MACCOAT: 2-Methylacetyl-CoA thiolase | 2-methylacetoacetyl-CoA(4-) + CoA → Acetyl-CoA + Propanoyl-CoA | cytosol | 2.3.1.16 | HMPREF0783_RS10000 or HMPREF0783_RS17385 or HMPREF0783_RS09320 | -